Exchange and demand reactions in an organism or community that the file does not name
Subsystem of S57_minglc_871_04-11-2021 (andreas-wagner-uzh/community-assembly-2022), a genome-scale metabolic model of an organism or community that the file does not name. It holds 314 reactions.

Boundary reactions, extracellular space, leaves the system: g3ps; Glucuronate; kdo2-lipid iva; D-Lactate; progly; 3'-CMP; octanoate; Succinate; Pyruvate; Acetaldehyde; malttr; hacolipa; acolipa; glyc3p; ttdca; din; udpacgal; gtp; for; chol; 3amp; glcr; no; 3gmp; gal; idon-L; fald; 3ump; tyr-L; trp-L; D-Malate; acmum; tyrp; tre; adn; cit; csn; fuc-L; arab-L; pppn; ins; udpgal; g3pi; galctn-L; dca; tma; butso3; so2; ddca; cgly; LalaDgluMdapDala; manglyc; adocbl; malthx; ala-L; gly; gthrd; fecrm; xyl-D; fe3; maltpt; no3; so3; cys-D; melib; lipa_cold; skm; feenter; asn-L; cytd; xylu-L; fe3dhbzs; feoxam; udpg; oxam; ptrc; thm; dgmp; ac; peamn; duri; cpgn; 4hba; acac; cys-L; uacgam; gmp; glyc; 3hcinnm; gam6p; his-L; eca4colipa; h2o2; etoh; gua; ade; ump; 23cump; sulfac; rib-D; acgam; 12ppd-R; nac; xmp; 12ppd-S; cbl1; 3hpppn; colipa; 4-hydroxy-5-methyl-3(2H)-furanone; gam; cpgn-un; metsox-S-L; dump; ser-D; cu; 2,5-Diaminopentanoate; tmao; thrp; halipa; fruur; gln-L; glyb; no2; 23cgmp; pro-L; acnam; hdca; n2o; lys-L; akg; hxan; frulys; ile-L; uri; mso3; pacald; lipa; lac-L; man6p; 23dappa; 26dap-M; glyald; taur; 23ccmp; enlipa; pnto-R; dimp; fe3hox; dtmp; glyc2p.
Boundary reactions, extracellular space, leaves the system: gdp; psclys; 2ddglcn; dms; nmn; ppt; mnl; Sorbitol; 5dglcn; alltn; acser; 34dhpac; hxa; tym; tartr-L; inost; g3pg; 14glucan; alaala; but; cmp; ppa; enter; ser-L; f6p; galct-D; anhgm; xtsn; etha; aacald; asp-L; ura; dAMP; fe3dcit; 4abut; metsox-R-L; rmn; 15dap; xan; dopa; glyclt; 23camp; fru; ocdcea; ocdca; galur; pser-L; dcyt; thr-L; hdcea; malt; fe3hox-un; tcynt; gal1p; hom-L; met-D; indole; r5p; g1p; dha; thym; g3pc; sucr; ttdcea; dgsn; lyx-L; acgam1p; orot; galctn-D; cyan; met-L; ppal; cynt; thymd; dad-2; isetac; Fumarate; tsul; leu-L; ethso3; h2s; LalaDgluMdap; gal-bD; ascb-L; pheme; imp; val-L; gsn; ala-B; glu-L; arg-L; dmso; all-D; amp; minohp; urea; acmana; arbtn; arbtn; g3pe; h2; dcmp; fecrm-un; Glycerate; 5'-deoxyribose; acgal; feoxam-un; galt; maltttr; lcts; agm; ala-D; glcn; mmet; spmd; glcur1p; udpglcur; g6p; acgal1p; phe-L; man; mal-L; 4hoxpacd; 3-Hydroxypropanoate; C01013; 5-Methylthio-D-ribose; C03089; L-alanine-D-glutamate; L-alanine-L-glutamate; Arbutin; C06186; Aerobactin; Biotin; C00120; N,N'-diacetylchitobiose; C01674; Core oligosaccharide lipid A diphosphate; fe3hox-un; feoxam-un; L-Galactonate; C15930; Lipoate; C00725; Methanol; C00132; metsox_S__L_e; L-Methionine Sulfoxide; Pyridoxamine; C00534; Pyridoxal; C00250; Pyridoxine; C00314; Quinate; C00296; D-tartrate; C02107.
Boundary reactions, extracellular space, both ways: mg2; o2; cu2; so4; glc-D; pi; h2o; ca2; co2; mobd; Chloride; fe2; mn2; ni2; zn2; cobalt2; k; h; nh4; Chloride; C00698.
Boundary reactions, cytosol, leaves the system: amob.